Peptidoglycan biosynthesis in Helicobacter pylori HUP-B14
Subsystem of 1163743.3 (emmamglass/PATHGENN), a genome-scale metabolic model of Helicobacter pylori HUP-B14. It holds 6 reactions and 8 genes.
The model file names no subsystems; reactions are grouped by the subsystem or pathway that their identifiers have in BiGG, VMH, KEGG or MetaCyc, so a group may be only a fragment of its pathway.
Identifiers like hcn:HPB14_02420 are KEGG genes, often of other species, which seem to stand in for this genome's matching genes.

reaction | equation | compartment | EC | gene rule | PMID
Undecaprenyl-diphosphate phosphohydrolase | Bactoprenyl diphosphate + H2O -> Phosphate + 2 H+ + Undecaprenylphosphate | cytosol | 3.6.1.27 | hcn:HPB14_02420 or hcm:HCD_02085 or cari:FNU76_10650 | -
Udpmurac(Oyl-L-Ala-D-Gamma-Glu-L-Lys-D-Ala-D-Ala):Undecaprenyl-Phosphate Phospho-N-Acetylmuramoyl-Pentapeptide-Transferase | Undecaprenylphosphate + UDPMurAc(oyl-L-Ala-D-gamma-Glu-L-Lys-D-Ala-D-Ala) <-> MurAc(oyl-L-Ala-D-gamma-Glu-L-Lys-D-Ala-D-Ala)-diphospho- undecaprenol + UMP | cytosol | 2.7.8.13 | heb:U063_0801 | -
Udp-N-Acetylmuramoyl-L-Alanyl-Gamma-D-Glutamyl-Meso-2,6-Diaminopimeloyl-D-Alanyl-D-Alanine:Undecaprenyl-Phosphate Phospho-N-Acetylmuramoyl-Pentapeptide-Transferase | UDP-N-acetylmuramoyl-L-alanyl-D-glutamyl-6-carboxy-L-lysyl-D-alanyl- D-alanine + Undecaprenylphosphate <-> Undecaprenyl-diphospho-N-acetylmuramoyl-L-alanyl-D-glutamyl-meso-2-6-diaminopimeloyl-D-alanyl-D-alanine + UMP | cytosol | 2.7.8.13 | heb:U063_0801 | -
Udp-N-Acetyl-D-Glucosamine:Undecaprenyl-Diphospho-N-Acetylmuramoyl-L-Alanyl-Gamma-D-Glutamyl-Meso-2,6-Diaminopimeloyl-D-Alanyl-D-Alanine 4-Beta-N-Acetylglucosaminlytransferase | Undecaprenyl-diphospho-N-acetylmuramoyl-L-alanyl-D-glutamyl-meso-2-6-diaminopimeloyl-D-alanyl-D-alanine + UDP-N-acetylglucosamine <-> Undecaprenyl-diphospho-N-acetylmuramoyl--N-acetylglucosamine-L-ala-D-glu-meso-2-6-diaminopimeloyl-D-ala-D-ala + UDP | cytosol | 2.4.1.227 | hcn:HPB14_05460 | -
Udp-N-Acetyl-D-Glucosamine:N-Acetyl-Alpha-D-Muramyl(Oyl-L-Ala-Gamma-D-Glu-L-Lys-D-Ala-D-Ala)-Diphosphoundecaprenol 4-Beta-N-Acetylglucosaminlytransferase | UDP-N-acetylglucosamine + MurAc(oyl-L-Ala-D-gamma-Glu-L-Lys-D-Ala-D-Ala)-diphospho- undecaprenol <-> Undecaprenyl-diphospho-N-acetylmuramoyl-(N-acetylglucosamine)-L-alanyl-gamma-D-glutamyl-L-lysyl-D-alanyl-D-alanine + UDP | cytosol | 2.4.1.227 | hcn:HPB14_05460 | -
Udp-N-Acetylmuramoyl-L-Alanyl-D-Glutamyl-L-Lysine:Alanyl-D-Alanine Ligase (Adp-Forming) | UDP-N-acetylmuramoyl-L-alanyl-D-glutamyl-L-lysine + ATP + Ala-Ala <-> UDP-N-acetylmuramoyl-L-alanyl-D-glutamyl-L-lysyl-D-alanyl-D-alanine + ADP + Phosphate + H+ | cytosol | 6.3.2.10 | hcn:HPB14_02960 or hmo:HM1_1592 or slac:SKTS_14590 | -